Propanoate metabolism in Acinetobacter baumannii Naval 21
Subsystem of AGORA2 Acinetobacter baumannii Naval 21, a genome-scale metabolic model of Acinetobacter baumannii Naval 21, version 2.01. It holds 8 reactions and 10 genes.

reaction | equation | compartment | EC | gene rule | PMID
AACOAT: Acetoacetyl Coenzyme A:Acetate Coa-Transferase | Acetoacetate + ATP + Coenzyme A => Acetoacetyl-CoA + AMP + Diphosphate | cytosol | 6.2.1.16 | (ACINNAV21_RS20035 or ACINNAV21_RS18465) or (unknown gene and (ACINNAV21_RS20035 or ACINNAV21_RS18465 or ACINNAV21_RS14485)) | -
ACCOAL: Acetate Coenzyme A Ligase (ADP-Forming) | ATP + Coenzyme A + Propionate => ADP + hydrogenphosphate + Propanoyl-CoA | cytosol | 6.2.1.13 | ACINNAV21_RS15850 and unknown gene | -
MCITS: 2-Methylcitrate Synthase | Water + Oxaloacetate + Propanoyl-CoA => 2-methylcitrate(3-) + Coenzyme A + proton | cytosol | 2.3.3.5 | ACINNAV21_RS22230 | -
MCITD: 2-methylcitrate dehydratase | 2-methylcitrate(3-) => (Z)-but-2-ene-1,2,3-tricarboxylate + Water | cytosol | 4.2.1.79 | ACINNAV21_RS22235 | -
MICITDr: 2-Methylisocitrate Dehydratase | (Z)-but-2-ene-1,2,3-tricarboxylate + Water <=> (2S,3R)-3-hydroxybutane-1,2,3-tricarboxylate | cytosol | 4.2.1.99 | ACINNAV21_RS14200 | -
MCITL2: methylisocitrate lyase | (2S,3R)-3-hydroxybutane-1,2,3-tricarboxylate <=> Pyruvate + Succinate | cytosol | 4.1.3.30 | ACINNAV21_RS22225 | -
PTA2: Phosphate acetyltransferase | hydrogenphosphate + Propanoyl-CoA => Coenzyme A + Propanoyl phosphate | cytosol | 2.3.1.8 | ACINNAV21_RS21875 | -
PPAKr: Propionate kinase | ADP + Propanoyl phosphate <=> ATP + Propionate | cytosol | 2.7.2.1 | ACINNAV21_RS21870 | -